One subsystem of Result_Synechocystis_iJN678 (ankueken/SCC), a genome-scale metabolic model of Synechocystis sp. PCC 6803: 9 reactions and 10 genes.

1. ATP phosphoribosyltransferase, EC 2.4.2.17
   ATP + 5-Phospho-alpha-D-ribose 1-diphosphate => Diphosphate + 1-(5-Phosphoribosyl)-ATP  (cytosol)
   Genes: sll0900

2. phosphoribosyl-ATP pyrophosphatase, EC 3.6.1.31
   H2O + 1-(5-Phosphoribosyl)-ATP => H+ + Diphosphate + 1-(5-Phosphoribosyl)-AMP  (cytosol)
   Genes: slr0608

3. phosphoribosyl-AMP cyclohydrolase, EC 3.5.4.19
   H2O + 1-(5-Phosphoribosyl)-AMP => 1-(5-Phosphoribosyl)-5-[(5-phosphoribosylamino)methylideneamino]imidazole-4-carboxamide  (cytosol)
   Genes: slr0608

4. 1-(5-phosphoribosyl)-5-[(5-phosphoribosylamino)methylideneamino)imidazole-4-carboxamide isomerase (irreversible), EC 5.3.1.16
   1-(5-Phosphoribosyl)-5-[(5-phosphoribosylamino)methylideneamino]imidazole-4-carboxamide => 5-[(5-phospho-1-deoxyribulos-1-ylamino)methylideneamino]-1-(5-phosphoribosyl)imidazole-4-carboxamide  (cytosol)
   Genes: slr0652

5. Imidazole-glycerol-3-phosphate synthase, EC 2.4.2.-, 4.1.3.-, 4.3.2.
   L-Glutamine + 5-[(5-phospho-1-deoxyribulos-1-ylamino)methylideneamino]-1-(5-phosphoribosyl)imidazole-4-carboxamide => H+ + L-Glutamate + 5-Amino-1-(5-Phospho-D-ribosyl)imidazole-4-carboxamide + D-erythro-1-(Imidazol-4-yl)glycerol 3-phosphate  (cytosol)
   Genes: (sll1893) or (slr0084)

6. imidazoleglycerol-phosphate dehydratase, EC 4.2.1.19
   D-erythro-1-(Imidazol-4-yl)glycerol 3-phosphate => H2O + 3-(Imidazol-4-yl)-2-oxopropyl phosphate  (cytosol)
   Genes: slr0500

7. histidinol-phosphate transaminase, EC 2.6.1.9
   L-Glutamate + 3-(Imidazol-4-yl)-2-oxopropyl phosphate => 2-Oxoglutarate + L-Histidinol phosphate  (cytosol)
   Genes: (sll1713) or (sll1958)

8. histidinol-phosphatase, EC 3.1.3.15
   H2O + L-Histidinol phosphate => Phosphate + L-Histidinol  (cytosol)

9. histidinol dehydrogenase, EC 1.1.1.23
   2 Nicotinamide adenine dinucleotide + H2O + L-Histidinol => 3 H+ + 2 Nicotinamide adenine dinucleotide - reduced + L-Histidine  (cytosol)
   Genes: (slr0682) or (slr1848)

Subsystem: Histidine metabolism